One subsystem of 2420310.3 (emmamglass/Bacterial_Pathogens_GENRE_Database), a genome-scale metabolic model of Streptococcus sp. FDAARGOS_522: 4 reactions and 3 genes.
The model file names no subsystems; reactions are grouped by the subsystem or pathway that their identifiers have in BiGG, VMH, KEGG or MetaCyc, so a group may be only a fragment of its pathway.
Identifiers like sagm:BSA_17340 are KEGG genes, often of other species, which seem to stand in for this genome's matching genes.

reaction | equation | compartment | EC | gene rule | PMID
Valine--Pyruvate Aminotransferase | Pyruvate + L-Valine ⇌ L-Alanine + 3-Methyl-2-oxobutanoate | cytosol | 2.6.1.66 | sagm:BSA_17340 or lrn:CMV25_06685 | -
2-Isopropylmalate Synthase | H2O + Acetyl-CoA + 3-Methyl-2-oxobutanoate → 2-Isopropylmalate + CoA + H+ | cytosol | 2.3.3.13, 4.1.3.12 | - | -
Acetolactate Synthase | Pyruvate + H+ + 2-Oxobutyrate ⇌ CO2 + 2-Aceto-2-hydroxybutanoate | cytosol | 2.2.1.6 | sag:SAG1192 | -
(S)-2-acetolactate pyruvate-lyase (carboxylating) | 2 Pyruvate + H+ → CO2 + (2S)-2-hydroxy-2-methyl-3-oxobutanoate | cytosol | 2.2.1.6, 4.1.3.18 | sag:SAG1192 | -

Genes: sagm:BSA_17340, lrn:CMV25_06685, sag:SAG1192

Subsystem: Valine, leucine and isoleucine biosynthesis